Published model iOG654: Riboflavin metabolism
Organism: an organism that the file does not name
11 reactions.
The model file names no subsystems; reactions are grouped by the subsystem or pathway that their identifiers have in BiGG, VMH, KEGG or MetaCyc, so a group may be only a fragment of its pathway.

1. FAD nucleotidohydrolase (R00160)
   H2O + FAD => AMP + FMN + 2 H+  (intracellular)

2. Riboflavin-5-phosphate phosphohydrolase (acid optimum) (R00548)
   H2O + FMN => Orthophosphate + Riboflavin  (intracellular)

3. ATP:riboflavin 5'-phosphotransferase (R00549)
   ATP + Riboflavin => ADP + FMN + H+  (intracellular)

4. ATP:FMN adenylyltransferase (R00161)
   ATP + FMN => Pyrophosphate + FAD  (intracellular)

5. 5.4.99.- (R07281)
   D-Ribulose 5-phosphate => Formate + H+ + 3, 4-Dihydroxy-2-butanone 4-phosphate  (intracellular)

6. 6,7-Dimethyl-8-(1-D-ribityl)lumazine:6,7-dimethyl-8-(1-D-ribityl) (R04457)
   4-(1-D-Ribitylamino)-5-amino-2,6-dihydroxypyrimidine + 3, 4-Dihydroxy-2-butanone 4-phosphate => 2 H2O + Orthophosphate + H+ + 6,7-Dimethyl-8-(1-D-ribityl)lumazine  (intracellular)

7. 6,7-Dimethyl-8-(1-D-ribityl)lumazine:6,7-dimethyl-8-(1-D-ribityl) (R00066)
   H+ + 2 6,7-Dimethyl-8-(1-D-ribityl)lumazine => Riboflavin + 4-(1-D-Ribitylamino)-5-amino-2,6-dihydroxypyrimidine  (intracellular)

8. GTP 7,8-8,9-dihydrolase (pyrophosphate-forming) (R00425)
   3 H2O + GTP => Pyrophosphate + Formate + 3 H+ + 2,5-Diamino-6-hydroxy-4-(5'-phosphoribosylamino)-pyrimidine  (intracellular)

9. 2,5-Diamino-6-hydroxy-4-(5-phosphoribosylamino)-pyrimidine (R03459)
   H2O + 2,5-Diamino-6-hydroxy-4-(5'-phosphoribosylamino)-pyrimidine => NH3 + 5-Amino-6-(5'-phosphoribosylamino)uracil  (intracellular)

10. 5-Amino-6-(5-phosphoribitylamino)uracil:NADP+ 1'-oxidoreductase (R03458)
   NADPH + H+ + 5-Amino-6-(5'-phosphoribosylamino)uracil => NADP+ + 5-Amino-6-(5'-phosphoribitylamino)uracil  (intracellular)

11. 3.1.3.- (R07280)
   H2O + 5-Amino-6-(5'-phosphoribitylamino)uracil => Orthophosphate + 4-(1-D-Ribitylamino)-5-amino-2,6-dihydroxypyrimidine  (intracellular)